One subsystem of SRR9274680.asm1 (Gibbons-Lab/2021_microbiome_course_data), a genome-scale metabolic model of an organism or community that the file does not name: 4 reactions and 2 genes.
The model file names no subsystems; reactions are grouped by the subsystem or pathway that their identifiers have in BiGG, VMH, KEGG or MetaCyc, so a group may be only a fragment of its pathway.

1. 4 amino 5 hydroxymethyl 2 methylpyrimidine synthetase
   5-amino-1-(5-phospho-D-ribosyl)imidazole + 2 H+ → 4-Amino-5-hydroxymethyl-2-methylpyrimidine + Glycolaldehyde + Phosphate  (cytosol)
   Genes: k141_68_12
   MetaNetX MNXR95632

2. Thiamin phosphatase, EC 3.1.3.2
   H2O + Thiamin monophosphate → Phosphate + Thiamin  (cytosol)
   MetaNetX MNXR138861

3. Thiaminase, EC 3.5.99.2
   H2O + Thiamin → 4-Amino-5-hydroxymethyl-2-methylpyrimidine + 4-Methyl-5-(2-hydroxyethyl)-thiazole + H+  (cytosol)
   MetaNetX MNXR138876

4. Thiazole synthesis from xylulose
   L-Cysteine + 1-deoxy-D-xylulose + Oxidized ferredoxin + L-Tyrosine → 4-Hydroxy-benzyl alcohol + 4-Methyl-5-(2-hydroxyethyl)-thiazole + CO2 + Reduced ferredoxin + H2O + 2 H+ + Ammonium + Pyruvate  (cytosol)
   Genes: k141_85_24
   MetaNetX MNXR104863

Subsystem: Thiamine metabolism